Glutamate metabolism in Acinetobacter baumannii strain 470.3349
Subsystem of iCN718 strain model 470.3349, a genome-scale metabolic model of Acinetobacter baumannii strain 470.3349. It holds 7 reactions and 13 genes.

1. Glutamine synthetase, EC 6.3.1.2
   ATP C10H12N5O13P3 + L-Glutamate + Ammonium => ADP C10H12N5O10P2 + L-Glutamine + H+ + Phosphate  (cytosol)
   Genes: ABAYE1126 or ABAYE1425

2. Carbamoyl-phosphate synthase (glutamine-hydrolysing), EC 6.3.5.5
   2 ATP C10H12N5O13P3 + L-Glutamine + H2O + Bicarbonate => 2 ADP C10H12N5O10P2 + Carbamoyl phosphate + L-Glutamate + 2 H+ + Phosphate  (cytosol)
   Genes: carB [ABAYE0800] and ABAYE0801

3. Glutamyl-tRNA synthetase, EC 6.1.1, 6.1.1.17, 6.1.1.24
   ATP C10H12N5O13P3 + L-Glutamate + TRNA (Glu) => AMP C10H12N5O7P + L-Glutamyl-tRNA(Glu) + Diphosphate  (cytosol)
   Genes: ABAYE0277

4. Glutamyl-tRNA(Gln) amidotransferase, EC 6.3.5.7
   ATP C10H12N5O13P3 + L-Glutamine + L-Glutamyl-tRNA(Gln) + H2O <=> ADP C10H12N5O10P2 + L-Glutaminyl-tRNA(Gln) + L-Glutamate + H+ + Phosphate  (cytosol)
   Genes: gatB [ABAYE0697] and ABAYE0698 and ABAYE0699

5. Glutaminyl-tRNA synthetase, EC 6.1.1.18
   ATP C10H12N5O13P3 + L-Glutamine + TRNA(Gln) => AMP C10H12N5O7P + L-Glutaminyl-tRNA(Gln) + Diphosphate  (cytosol)
   Genes: ABAYE1455

6. Glutaminase, EC 1.4.1.13, 1.4.7.1, 3.5.1.2
   L-Glutamine + H2O => L-Glutamate + Ammonium  (cytosol)
   Genes: ABAYE2832 or ABAYE2188

7. Glutamate synthase  NADH2, EC 1.4.1.14
   2-Oxoglutarate + L-Glutamine + H+ + Nicotinamide adenine dinucleotide - reduced => 2 L-Glutamate + Nicotinamide adenine dinucleotide  (cytosol)
   Genes: ABAYE0298 and ABAYE0299